One subsystem of AGORA2 Sarcina nov ERR1203929, a genome-scale metabolic model of Sarcina nov ERR1203929, version 2.01: 13 reactions.

1. Chorismate pyruvate lyase, EC 4.1.3.40
   chorismate -> 4-hydroxybenzoate + Pyruvate  (cytosol)

2. Hydroxybenzoate octaprenyltransferase, EC 2.5.1.39
   4-hydroxybenzoate + all-trans-Octaprenyl diphosphate -> 3-Octaprenyl-4-hydroxybenzoate + Diphosphate  (cytosol)

3. Octaprenyl-hydroxybenzoate decarboxylase, EC 4.1.1.-
   3-Octaprenyl-4-hydroxybenzoate + H+ -> 2-Octaprenylphenol + CO2  (cytosol)

4. 2-Octaprenylphenol hydroxylase (anaerobic)
   2-Octaprenylphenol + 2 ATP + 3 H2O + NAD+ -> 2-Octaprenyl-6-hydroxyphenol + 2 ADP + 3 H+ + NADH + 2 phosphate  (cytosol)

5. 2-octaprenyl-6-hydroxyphenol methylase, EC 2.1.1.222, 2.1.1.64
   2-Octaprenyl-6-hydroxyphenol + S-Adenosyl-L-methionine -> 2-Octaprenyl-6-methoxyphenol + S-Adenosyl-L-homocysteine + H+  (cytosol)

6. 2-octaprenyl-6-methoxyphenol hydroxylase (anaerobic), EC 1.14.13.-
   2-Octaprenyl-6-methoxyphenol + 2 ATP + 3 H2O + NAD+ -> 2-Octaprenyl-6-methoxy-1,4-benzoquinol + 2 ADP + 3 H+ + NADH + 2 phosphate  (cytosol)

7. 2-Octaprenyl-6-methoxy-benzoquinol methylase, EC 2.1.1.201
   2-Octaprenyl-6-methoxy-1,4-benzoquinol + S-Adenosyl-L-methionine -> 2-Octaprenyl-3-methyl-6-methoxy- 1,4-benzoquinol + S-Adenosyl-L-homocysteine + H+  (cytosol)

8. 2-Octaprenyl-3-methyl-6-methoxy-1,4-benzoquinol hydroxylase (anaerobic), EC 1.14.13.-
   2-Octaprenyl-3-methyl-6-methoxy- 1,4-benzoquinol + 2 ATP + 3 H2O + NAD+ -> 2-Octaprenyl-3-methyl-5-hydroxy-6-methoxy-1,4-benzoquinol + 2 ADP + 3 H+ + NADH + 2 phosphate  (cytosol)

9. 3-Dimethylubiquinonol 3-methyltransferase, EC 2.1.1.64
   2-Octaprenyl-3-methyl-5-hydroxy-6-methoxy-1,4-benzoquinol + S-Adenosyl-L-methionine -> S-Adenosyl-L-homocysteine + H+ + Ubiquinol-8  (cytosol)

10. S-adenosylmethione:2-demthylmenaquinone methyltransferase (menaquinone 7), reversed, EC 2.1.1.163
   S-Adenosyl-L-homocysteine + H+ + Menaquinone 7 -> 2-Demethylmenaquinone 7 + S-Adenosyl-L-methionine  (cytosol)

11. 1,4-dihydroxy-2-naphthoate polyprenyltransferase, EC 2.5.1.74
   2-Demethylmenaquinone 7 + CO2 + NADH + Diphosphate -> 1,4-Dihydroxy-2-naphthoate + all-trans-Heptaprenyl diphosphate + NAD+  (cytosol)

12. 1,4-dihydroxy-2-naphthoate octaprenyltransferase, EC 2.5.1.74
   1,4-Dihydroxy-2-naphthoate + H+ + all-trans-Octaprenyl diphosphate -> 2-Demethylmenaquinol 8 + CO2 + Diphosphate  (cytosol)

13. S-adenosylmethione:2-demthylmenaquinole methyltransferase (menaquinone 8), EC 2.1.1.163
   2-Demethylmenaquinol 8 + S-Adenosyl-L-methionine -> S-Adenosyl-L-homocysteine + H+ + Menaquinol 8  (cytosol)

Subsystem: Ubiquinone and other terpenoid-quinone biosynthesis